NAD metabolism in Escherichia coli SCI 07
Subsystem of AGORA2 Escherichia coli SCI 07, a genome-scale metabolic model of Escherichia coli SCI 07, version 2.01. It holds 18 reactions and 19 genes.

reaction | equation | compartment | EC | gene rule | PMID
ASPO1: L-aspartate oxidase | L-aspartate + H2O + O2 → Hydrogen peroxide + Ammonium + Oxaloacetate | cytosol | 1.4.3.16 | OQA_RS10790 | -
ASPO5: L-aspartate oxidase | L-aspartate + Fumarate → H+ + Iminoaspartate + Succinate | cytosol | 1.4.3.16 | - | -
QULNS: quinolinate synthase | Dihydroxyacetone phosphate + Iminoaspartate → 2 H2O + phosphate + quinolinate(2-) | cytosol | 4.1.99.- | 1144302.3.721.peg | -
NNDPR: Nicotinate-Nucleotide Diphosphorylase (Carboxylating) | 2 H+ + 5-Phospho-alpha-D-ribose 1-diphosphate + quinolinate(2-) → CO2 + Nicotinate D-ribonucleotide + Diphosphate | cytosol | 2.4.2.19 | 1144302.3.146.peg | -
NNATr: Nicotinate-Nucleotide Adenylyltransferase | ATP + H+ + Nicotinate D-ribonucleotide → Deamino-NAD+ + Diphosphate | cytosol | 2.7.7.1, 2.7.7.18 | 1144302.3.631.peg | -
NADS1: NAD synthase (nh3) | ATP + Deamino-NAD+ + Ammonium → AMP + H+ + NAD+ + Diphosphate | cytosol | 6.3.1.5, 6.3.5.1 | 1144302.3.1662.peg | -
NNDMBRT: Nicotinate-nucleotide dimethylbenzimidazole phosphoribosyltransferase | 5,6-Dimethylbenzimidazole + Nicotinate D-ribonucleotide → N1-(5-Phospho-alpha-D-ribosyl)-5,6-dimethylbenzimidazole + H+ + Nicotinate | cytosol | 2.4.2.21 | OQA_RS13710 | -
NAPRT: NAPRTase | H+ + Nicotinate + 5-Phospho-alpha-D-ribose 1-diphosphate → Nicotinate D-ribonucleotide + Diphosphate | cytosol | 2.4.2.11 | OQA_RS18830 | -
NT5C: Nicotinate D-Ribonucleotide Phosphohydrolase | H2O + Nicotinate D-ribonucleotide → Nicotinate D-ribonucleoside + phosphate | cytosol | 3.1.3.-, 3.1.3.5 | OQA_RS03935 or OQA_RS20750 or OQA_RS03930 or OQA_RS03940 | -
NP1_r: nucleotide phosphatase | H+ + Nicotinate + alpha-D-Ribose 1-phosphate ⇌ Nicotinate D-ribonucleoside + phosphate | cytosol | 2.4.2.1 | OQA_RS23100 | -
ASPO6: L-aspartate oxidase | L-aspartate + O2 → Hydrogen peroxide + H+ + Iminoaspartate | cytosol | 1.4.3.16 | 1144302.3.2576.peg | -
NADK: NAD Kinase | ATP + NAD+ → ADP + H+ + NADP+ | cytosol | 2.7.1.23 | OQA_RS10605 | -
NADK2: NAD kinase (dTTP) | dTTP + NAD+ → dTDP + H+ + NADP+ | cytosol | 2.7.1.23 | OQA_RS10605 | -
NMNAT: nicotinamide-nucleotide adenylyltransferase | ATP + H+ + NMN → NAD+ + Diphosphate | cytosol | 2.7.7.1, 2.7.7.18 | OQA_RS23070 | -
NMNPH: NMN phosphatase | ADP + H+ + NMN → ATP + N-Ribosylnicotinamide | cytosol | 3.1.3.2 | OQA_RS23070 | -
PNP: Purine-Nucleoside Phosphorylase | phosphate + N-Ribosylnicotinamide ⇌ H+ + Nicotinamide + alpha-D-Ribose 1-phosphate | cytosol | 2.4.2.-, 2.4.2.1 | OQA_RS23100 | -
NNAM: nicotinamidase | H2O + Nicotinamide → Nicotinate + Ammonium | cytosol | 3.5.1.19 | OQA_RS15060 | -
THD1: NAD(P) transhydrogenase (B-specific) | NAD+ + NADPH ⇌ NADH + NADP+ | cytosol | 1.6.1.1 | OQA_RS03810 or OQA_RS15860 or OQA_RS15865 | -

Genes: OQA_RS10790, 1144302.3.2576.peg, OQA_RS10605, 1144302.3.1662.peg, OQA_RS18830, OQA_RS23070, OQA_RS15060, 1144302.3.631.peg, OQA_RS13710, 1144302.3.146.peg, OQA_RS23100, OQA_RS03935, OQA_RS20750, OQA_RS03930, OQA_RS03940, 1144302.3.721.peg, OQA_RS03810, OQA_RS15860, OQA_RS15865